AGORA2 Acinetobacter lwoffii NCTC 5866: Terpenoid backbone biosynthesis
Organism: Acinetobacter lwoffii NCTC 5866
19 reactions and 15 genes.

reaction | equation | compartment | EC | gene rule | PMID
1-deoxy-D-xylulose 5-phosphate synthase | Glyceraldehyde 3-phosphate + proton + Pyruvate => Carbon dioxide + 1-deoxy-D-xylulose 5-phosphate | cytosol | 4.1.3.37 | 981327.3.861.peg | -
1-deoxy-D-xylulose reductoisomerase, reversible | 1-deoxy-D-xylulose 5-phosphate + proton + Nicotinamide adenine dinucleotide phosphate - reduced <=> 2-C-methyl-D-erythritol 4-phosphate + Nicotinamide adenine dinucleotide phosphate | cytosol | 1.1.1.267 | P800_RS03650 or ispC | -
2-C-methyl-D-erythritol 4-phosphate cytidylyltransferase | 2-C-methyl-D-erythritol 4-phosphate + CTP + proton => 4-(cytidine 5-diphospho)-2-C-methyl-D-erythritol + Diphosphate | cytosol | 2.7.7.60 | P800_RS05760 or ispD | -
4-(cytidine 5-diphospho)-2-C-methyl-D-erythritol kinase | 4-(cytidine 5-diphospho)-2-C-methyl-D-erythritol + ATP => 2-phospho-4-(cytidine 5-diphospho)-2-C-methyl-D-erythritol + ADP + proton | cytosol | 2.7.1.148 | P800_RS08300 | -
2-C-methyl-D-erythritol 2,4-cyclodiphosphate synthase | 2-phospho-4-(cytidine 5-diphospho)-2-C-methyl-D-erythritol => 2-C-methyl-D-erythritol 2,4-cyclodiphosphate + CMP | cytosol | 4.6.1.12 | ispF or P800_RS05520 | -
2C-methyl-D-erythritol 2,4 cyclodiphosphate dehydratase | 2-C-methyl-D-erythritol 2,4-cyclodiphosphate + Nicotinamide adenine dinucleotide - reduced => 1-hydroxy-2-methyl-2-(E)-butenyl 4-diphosphate + Water + Nicotinamide adenine dinucleotide | cytosol | 1.17.7.1 | P800_RS10285 | -
1-hydroxy-2-methyl-2-(E)-butenyl 4-diphosphate reductase (dmpp) | 1-hydroxy-2-methyl-2-(E)-butenyl 4-diphosphate + proton + Nicotinamide adenine dinucleotide - reduced => Dimethylallyl diphosphate + Water + Nicotinamide adenine dinucleotide | cytosol | 1.17.1.2 | ispH or P800_RS14145 | -
Dimethylallyl-diphosphate:aspulvinone-E dimethylallyltransferase | Aspulvinone E + 2 Dimethylallyl diphosphate <=> Aspulvinone H + 2 Diphosphate | cytosol | - | P800_RS02345 | -
4-hydroxy-3-methylbut-2-enyl diphosphate reductase (NADP), reversible | 1-hydroxy-2-methyl-2-(E)-butenyl 4-diphosphate + proton + Nicotinamide adenine dinucleotide phosphate - reduced <=> Dimethylallyl diphosphate + Water + Nicotinamide adenine dinucleotide phosphate | cytosol | 1.17.1.2 | P800_RS14145 or ispH | -
dimethylallyl-diphosphate:leachianone-G 2-dimethylallyltransferase | Dimethylallyl diphosphate + Leachianone G <=> Diphosphate + Sophoraflavanone G | cytosol | - | P800_RS06790 | -
1-hydroxy-2-methyl-2-(E)-butenyl 4-diphosphate reductase (ipdp) | 1-hydroxy-2-methyl-2-(E)-butenyl 4-diphosphate + proton + Nicotinamide adenine dinucleotide - reduced => Water + Isopentenyl diphosphate + Nicotinamide adenine dinucleotide | cytosol | 1.17.1.2 | P800_RS14145 or ispH | -
geranylgeranyltranstransferase | 2-trans,6-trans,10-trans-geranylgeranyl diphosphate(3-) + Isopentenyl diphosphate => all-trans-Pentaprenyl diphosphate + Diphosphate | cytosol | 2.5.1.81 | sdsA | -
trans-pentaprenyltranstransferase | Isopentenyl diphosphate + all-trans-Pentaprenyl diphosphate => all-trans-Hexaprenyl diphosphate + Diphosphate | cytosol | 2.5.1.90 | sdsA | -
trans-hexaprenyltranstransferase | all-trans-Hexaprenyl diphosphate + Isopentenyl diphosphate => all-trans-Heptaprenyl diphosphate + Diphosphate | cytosol | 2.5.1.30 | sdsA | -
all-trans-Heptaprenyltransferase | all-trans-Heptaprenyl diphosphate + Isopentenyl diphosphate => all-trans-Octaprenyl diphosphate + Diphosphate | cytosol | 2.5.1.90 | sdsA | -
All-trans-Octaprenyltransferase | Isopentenyl diphosphate + all-trans-Octaprenyl diphosphate => all-trans-Nonaprenyl diphosphate; solanesyl diphosphate + Diphosphate | cytosol | - | sdsA | -
solanesyl-diphosphate:4-hydroxybenzoate nonaprenyltransferase | 4-hydroxybenzoate + all-trans-Nonaprenyl diphosphate; solanesyl diphosphate <=> Nonaprenyl-4-hydroxybenzoate + Diphosphate | cytosol | - | P800_RS02345 | -
isopentenyl-diphosphateNAD(P)+ oxidoreductase | 1-hydroxy-2-methyl-2-(E)-butenyl 4-diphosphate + proton + Nicotinamide adenine dinucleotide phosphate - reduced => Water + Isopentenyl diphosphate + Nicotinamide adenine dinucleotide phosphate | cytosol | 1.17.1.2 | P800_RS14145 or ispH | -
S-prenyl-L-cysteine:oxygen oxidoreductase | Water + O2 + Prenyl-L-cysteine => L-cysteine + Hydrogen peroxide + Prenal | cytosol | - | msrA | -